# Cardiolipin Biosynthesis CL(i-12:0/a-21:0/i-12:0/a-13:0) (SMP0050522, PW051430)

Organism: Homo sapiens
Category: Disease

## Summary
Cardiolipin (CL) is an important component of the inner mitochondrial membrane where it constitutes about 20% of the total lipid composition. It is essential for the optimal function of numerous enzymes that are involved in mitochondrial energy metabolism. (Wikipedia) Cardiolipin biosynthesis occurs mainly in the mitochondria, but there also exists an alternative synthesis route for CDP-diacylglycerol that takes place in the endoplasmic reticulum. This second route may supplement this pathway. All membrane-localized enzymes are coloured dark green in the image. First, dihydroxyacetone phosphate (or glycerone phosphate) from glycolysis is used by the cytosolic enzyme glycerol-3-phosphate dehydrogenase [NAD(+)] to synthesize sn-glycerol 3-phosphate. Second, the mitochondrial outer membrane enzyme glycerol-3-phosphate acyltransferase esterifies an acyl-group to the sn-1 position of sn-glycerol 3-phosphate to form 1-acyl-sn-glycerol 3-phosphate (lysophosphatidic acid or LPA). Third, the enzyme 1-acyl-sn-glycerol-3-phosphate acyltransferase converts LPA into phosphatidic acid (PA or 1,2-diacyl-sn-glycerol 3-phosphate) by esterifying an acyl-group to the sn-2 position of the glycerol backbone. PA is then transferred to the inner mitochondrial membrane to continue cardiolipin synthesis. Fourth, magnesium-dependent phosphatidate cytidylyltransferase catalyzes the conversion of PA into CDP-diacylglycerol. Fifth, CDP-diacylglycerol--glycerol-3-phosphate 3-phosphatidyltransferase synthesizes phosphatidylglycerophosphate (PGP). Sixth, phosphatidylglycerophosphatase and protein-tyrosine phosphatase dephosphorylates PGP to form phosphatidylglycerol (PG). Last, cardiolipin synthase catalyzes the synthesis of cardiolipin by transferring a phosphatidyl group from a second CDP-diacylglycerol to PG. It requires a divalent metal cation cofactor. Newly synthesized cardiolipins undergo remodeling, a process carried out by the enzyme tafazzin. A mutated tafazzin gene disrupts this post-synthetic remodeling and causes Barth syndrome (BTHS), an X-linked human disease (PMID: 16973164). BTHS patients seem to lack acyl specificity and consequently, many potential cardiolipin species can exist (PMID: 16226238).

## Reactions and transport
1. NADH + Dihydroxyacetone phosphate + Hydrogen Ion => NAD + Glycerol 3-phosphate; enzyme: Glycerol-3-phosphate dehydrogenase [NAD(+)], cytoplasmic (GPD1)
2. Isododecanoyl-CoA + Glycerol 3-phosphate => Coenzyme A + LPA(i-12:0/0:0); enzyme: Glycerol-3-phosphate acyltransferase 1, mitochondrial (GPAM)
3. LPA(i-12:0/0:0) + Anteisoheneicosanoyl-CoA => Coenzyme A + PA(i-12:0/a-21:0); enzyme: 1-acyl-sn-glycerol-3-phosphate acyltransferase epsilon (AGPAT5)
4. Cytidine triphosphate + PA(i-12:0/a-21:0) => CDP-DG(i-12:0/a-21:0) + Pyrophosphate; enzyme: Phosphatidate cytidylyltransferase 2 (CDS2); EC 2.7.7.41
5. CDP-DG(i-12:0/a-21:0) + Glycerol 3-phosphate => Cytidine monophosphate + PGP(i-12:0/a-21:0); enzyme: CDP-diacylglycerol--glycerol-3-phosphate 3-phosphatidyltransferase, mitochondrial (PGS1); EC 2.7.8.5
6. Water + PGP(i-12:0/a-21:0) => Phosphate + PG(i-12:0/a-21:0); enzyme: Phosphatidylglycerophosphatase and protein-tyrosine phosphatase 1 (PTPMT1)
7. CDP-DG(i-12:0/a-13:0) + PG(i-12:0/a-21:0) => CL(i-12:0/a-21:0/i-12:0/a-13:0) + Cytidine monophosphate; enzyme: Cardiolipin synthase (CRLS1)

## Linked pathways
Glycolysis via Dihydroxyacetone phosphate

## Proteins
Phosphatidate cytidylyltransferase 2 (CDS2, O95674); Cardiolipin synthase (CRLS1, Q9UJA2); CDP-diacylglycerol--glycerol-3-phosphate 3-phosphatidyltransferase, mitochondrial (PGS1, Q32NB8); Glycerol-3-phosphate acyltransferase 1, mitochondrial (GPAM, Q9HCL2); Glycerol-3-phosphate dehydrogenase [NAD(+)], cytoplasmic (GPD1, P21695); Phosphatidylglycerophosphatase and protein-tyrosine phosphatase 1 (PTPMT1, Q8WUK0); 1-acyl-sn-glycerol-3-phosphate acyltransferase epsilon (AGPAT5, Q9NUQ2)

## Metabolites
Anteisoheneicosanoyl-CoA; CDP-DG(i-12:0/a-13:0); CDP-DG(i-12:0/a-21:0); CL(i-12:0/a-21:0/i-12:0/a-13:0); Coenzyme A; Cytidine monophosphate; Cytidine triphosphate; Dihydroxyacetone phosphate; Glycerol 3-phosphate; Hydrogen Ion; Isododecanoyl-CoA; LPA(i-12:0/0:0); NAD; NADH; PA(i-12:0/a-21:0); PG(i-12:0/a-21:0); PGP(i-12:0/a-21:0); Phosphate; Pyrophosphate; Water

## References
PMID 16678169, PMID 21173190, PMID 22409430, PMID 18238778, PMID 16460752, PMID 24549054, PMID 7772607, PMID 14702039, PMID 17974005